One subsystem of bin9.mdl (vicru93/Community-scale-metabolic-modelling-in-AD), a genome-scale metabolic model of an organism or community that the file does not name: 4 reactions and 3 genes.
The model file names no subsystems; reactions are grouped by the subsystem or pathway that their identifiers have in BiGG, VMH, KEGG or MetaCyc, so a group may be only a fragment of its pathway.

- ATP + Propionyl-CoA + H2CO3 => ADP + Phosphate + H+ + D-methylmalonyl-CoA in the cytosol. Propanoyl-CoA:carbon-dioxide ligase (ADP-forming) (EC 6.4.1.3), encoded by Bifidobacterium_thermacidophilum.CDS.887.
- 2-Oxoglutarate + L-Isoleucine <=> L-Glutamate + 3MOP in the cytosol. L-Isoleucine:2-oxoglutarate aminotransferase (EC 2.6.1.42), encoded by Bifidobacterium_thermacidophilum.CDS.1180 and Bifidobacterium_thermacidophilum.CDS.1180_mRNA.
- 2-Oxoglutarate + L-Valine <=> L-Glutamate + 3-Methyl-2-oxobutanoate in the cytosol. L-Valine:2-oxoglutarate aminotransferase (EC 2.6.1.6, 2.6.1.42), encoded by Bifidobacterium_thermacidophilum.CDS.1180 and Bifidobacterium_thermacidophilum.CDS.1180_mRNA.
- 2-Oxoglutarate + L-Leucine <=> L-Glutamate + 4MOP in the cytosol. L-Leucine:2-oxoglutarate aminotransferase (EC 2.6.1.67, 2.6.1.6, 2.6.1.42), encoded by Bifidobacterium_thermacidophilum.CDS.1180 and Bifidobacterium_thermacidophilum.CDS.1180_mRNA.

Genes: Bifidobacterium_thermacidophilum.CDS.887, Bifidobacterium_thermacidophilum.CDS.1180, Bifidobacterium_thermacidophilum.CDS.1180_mRNA

Subsystem: Valine, leucine and isoleucine degradation